One subsystem of Path2Models BMID000000142366, a genome-scale metabolic model of Vibrio cholerae LMA3984-4: 2 reactions and 2 genes.
The model assigns no subsystems; reactions are grouped by the KEGG pathway of their KEGG reaction, so a group may be only a fragment of its pathway. Arrows are two-way because the pipeline did not curate directions.

1. 1D-myo-Inositol 3-phosphate phosphohydrolase, EC 3.1.3.25
   H2O + 1D-myo-inositol 3-phosphate(2-) ⇌ myo-inositol + phosphate  (intracellular)
   Genes: VCLMA_A0657

2. alpha-D-Glucose 1-phosphate 1,6-phosphomutase, EC 5.4.2.2, 5.4.2.5
   beta-D-glucose 6-phosphate(2-) ⇌ alpha-D-glucose 1-phosphate(2-)  (intracellular)
   Genes: VCLMA_A1831

Subsystem: Streptomycin biosynthesis